Reduced_model_CF_ZeLa_P8_Bio147 (LewisLabUCSD/iCHO3K): FATTY ACID METABOLISM (part 6 of 7)
Organism: an organism or community that the file does not name
1278 reactions and 122 genes.

- FAD + 2(s),6-dimethyl-heptanoyl-coa -> FADH2 + 2,6-dimethyl-trans-2-heptenoyl coenzyme a in the mitochondrion. acyl-CoA dehydrogenase (dimethyl-heptanoyl-CoA), encoded by Acadl or Acadvl or Acad9.
- h2o + 2,6-dimethyl-trans-2-heptenoyl coenzyme a <-> 3(s)-hydroxy-2(s),6-dimethyl-heptanoyl-coa in the mitochondrion. 3-hydroxyacyl-CoA dehydratase (dimethyl-heptanoyl-CoA), encoded by Hadha.
- NAD+ + 3(s)-hydroxy-2(s),6-dimethyl-heptanoyl-coa -> H+ + NADH + 3-oxo-(2s)-methylisocapryloyl-coa in the mitochondrion. 3-hydroxyacyl-CoA dehydrogenase (dimethyl-heptanoyl-CoA), encoded by Hadha.
- CoA + 3-oxo-(2s)-methylisocapryloyl-coa -> propanoyl-coa + 4-methyl-pentanoyl-coa in the mitochondrion. acetyl-CoA C-acyltransferase (dimethyl-heptanoyl-CoA), encoded by Scp2 or Scp2d1.
- FAD + 4-methyl-pentanoyl-coa -> FADH2 + 4-methyl-trans-2-pentenoyl coenzyme a in the mitochondrion. acyl-CoA dehydrogenase (methyl-pentanoyl-CoA), encoded by Acadl or Acadvl or Acad9.
- FAD + 2(s),6-dimethyl-heptanoyl coenzyme a <-> FADH2 + 2,6-dimethyl-trans-2-heptenoyl coenzyme a in the mitochondrion. RE3185M, encoded by Acadm or Acadl or Acadsb or Acad11.
- h2o + 2,6-dimethyl-trans-2-heptenoyl coenzyme a <-> 3(s)-hydroxy-2(s),6-dimethyl-heptanoyl coenzyme a in the mitochondrion. Enoyl Coenzyme A Hydratase, encoded by Echs1 or Hadha or Ehhadh.
- NAD+ + 3(s)-hydroxy-2(s),6-dimethyl-heptanoyl coenzyme a <-> H+ + NADH + 3-oxo-(2s)-methylisocapryloyl coenzyme a in the mitochondrion. 3-Hydroxyacyl Coenzyme A Dehydrogenase, encoded by Hadha or Ehhadh or Hadh or Hsd17b10 or Hadhb.
- NAD+ + 3(s)-hydroxy-4(r),8-dimethyl-nonanoyl coenzyme a <-> H+ + NADH + 3-oxo-4(r),8-dimethyl-nonanoyl-coa in the mitochondrion. 3-Hydroxyacyl Coenzyme A Dehydrogenase, encoded by Hadha or Ehhadh or Hadh or Hsd17b10 or Hadhb.
- FAD + 4,8 dimethylnonanoyl-coa <-> FADH2 + 4(r),8-dimethyl-trans-2-nonenoyl coenzyme a in the mitochondrion. Medium-Chain Acyl Coenzyme A Dehydrogenase, encoded by Acadm or Acadl or Acadsb or Acad11.
- h2o + 4(r),8-dimethyl-trans-2-nonenoyl coenzyme a <-> 3(s)-hydroxy-4(r),8-dimethyl-nonanoyl coenzyme a in the mitochondrion. Enoyl Coenzyme A Hydratase, encoded by Echs1 or Hadha or Ehhadh.
- c8:1fatty acyl-carnitine, derived from c18:4 [peroxisome] -> c8:1fatty acyl-carnitine, derived from c18:4 [cytosol]. Beta oxidation of fatty acid, no gene assigned.
- c8:1fatty acyl-carnitine, derived from c18:4 [cytosol] -> c8:1fatty acyl-carnitine, derived from c18:4 [mitochondrion]. Beta oxidation of fatty acid, encoded by Slc25a20.
- acetyl-coa + l-carnitine <-> CoA + o acetylcarnitine c9h17no4 in the endoplasmic reticulum. carnitine O-acetyltransferase, endolasmic reticulum (EC 2.3.1.7), encoded by Crat.
- CoA + o acetylcarnitine c9h17no4 -> acetyl-coa + l-carnitine in the mitochondrion. carnitine O-aceyltransferase, mitochondrial (EC 2.3.1.7), encoded by Crat.
- atp c10h12n5o13p3 [cytosol] + CoA [cytosol] + 13z)-13-docosenoic acid [extracellular space] -> amp c10h12n5o7p [cytosol] + diphosphate [cytosol] + Docosenoyl-CoA [cytosol]. Absorption Or Uptake of 13-Docosenoic Acid into Cells, encoded by Slc27a1 or Slc27a2 or Slc27a3 or Slc27a4 or Slc27a5 or Slc27a6.
- h2o + Docosenoyl-CoA <-> H+ + CoA + 13z)-13-docosenoic acid in the cytosol. acyl-coenzyme A thioesterase (n-C22:1CoA), encoded by Acot7 or Acot11 or Acot13 or LOC100773433.
- atp c10h12n5o13p3 + CoA + 13z)-13-docosenoic acid -> amp c10h12n5o7p + diphosphate + Docosenoyl-CoA in the cytosol. fatty-acid--CoA ligase (n-C22:1), encoded by Acsl4 or Acsbg1 or Acsl3 or Acsbg2 or Slc27a2 or Acsl1 or Acsl6 or Acsl5.
- CoA + atp c10h12n5o13p3 + trans-vaccenate -> diphosphate + amp c10h12n5o7p + cis-vaccenoyl CoA in the peroxisome. fatty-acid--CoA ligase (n-C18:12), encoded by Acsl1 or Acsl3 or Acsl4 or Acsl5 or Acsl6 or Acsbg1 or Acsbg2 or LOC100773414.
- o2 + cis-vaccenoyl CoA -> hydrogen peroxide + (2E,9Z)-octadecadienoyl-CoA(4-) in the peroxisome. Acyl Coenzyme A Oxidase, encoded by Acox3 or Acox1.
- CoA + atp c10h12n5o13p3 + arachidonic acid -> diphosphate + amp c10h12n5o7p + c20:4-coa in the peroxisome. fatty-acid--CoA ligase (n-C20:4), encoded by Acsl1 or Acsl5 or Acsl6.
- CoA + atp c10h12n5o13p3 + 5,8,11,14,17-eicosapentenoic acid -> diphosphate + amp c10h12n5o7p + timnodonyl coenzyme a in the peroxisome. fatty-acid--CoA ligase (n-C20:5), encoded by Acsl1 or Acsl3 or Acsl4 or Acsl6 or Acsbg1 or Acsbg2 or LOC100773414.
- CoA + atp c10h12n5o13p3 + cervonic acid, c22:6 n-3 -> diphosphate + amp c10h12n5o7p + cervonyl coenzyme a in the peroxisome. fatty-acid--CoA ligase (n-C22:6), encoded by Acsl3 or Acsl1.
- CoA + atp c10h12n5o13p3 + butyrate (n-c4:0) -> amp c10h12n5o7p + diphosphate + butanoyl-coa in the mitochondrion. fatty-acid--CoA ligase (butanoate), mitochondrial (EC 6.2.1.2), encoded by Acss3 or LOC100767739 or LOC100767354 or Acsm3.
- h2o + CoA + NAD+ + FAD + 4,8 dimethylnonanoyl-coa -> acetyl-coa + H+ + NADH + FADH2 + 2,6 dimethylheptanoyl-coa in the mitochondrion. Beta oxidation of long chain fatty acid, encoded by Acadm or Acadl or (Acadvl and Hadha and Hadhb and Decr1 and Eci1) or LOC100773350 or Eci2.
- h2o + CoA + NAD+ + FAD + c13:0 fatty acyl-coa -> acetyl-coa + H+ + NADH + FADH2 + c11:0 fatty acyl-coa in the mitochondrion. Beta oxidation of long chain fatty acid (odd chain), encoded by (Acadl or Acadm) and (Echs1 or Hadh) and Hadha and (Acaa2 or Hadhb).
- h2o + CoA + NAD+ + FAD + c11:0 fatty acyl-coa -> acetyl-coa + H+ + NADH + FADH2 + c9:0 fatty acyl-coa in the mitochondrion. Beta oxidation of long chain fatty acid (odd chain), encoded by (Acadl or Acadm) and (Echs1 or Hadh or Hadha) and (Acaa2 or Hadhb).
- h2o + CoA + NAD+ + FAD + c9:0 fatty acyl-coa -> acetyl-coa + H+ + NADH + FADH2 + c7:0 fatty acyl-coa in the mitochondrion. Beta oxidation of long chain fatty acid (odd chain), encoded by Acadm and Echs1 and Hadh and Acaa2.
- h2o + CoA + NAD+ + FAD + c7:0 fatty acyl-coa -> acetyl-coa + H+ + NADH + FADH2 + c5:0 fatty acyl-coa in the mitochondrion. Beta oxidation of long chain fatty acid (odd chain), encoded by Acadm and Echs1 and Hadh and Acaa2.
- h2o + CoA + NAD+ + FAD + c5:0 fatty acyl-coa -> acetyl-coa + H+ + NADH + FADH2 + propanoyl-coa in the mitochondrion. Beta oxidation of long chain fatty acid (odd chain), encoded by (Acads or Acadm or Acadsb or Acadl) and Hadha and Hadhb.
- h2o + o2 + CoA + NAD+ + tetracosatetraenoyl coenzyme a -> hydrogen peroxide + H+ + acetyl-coa + NADH + adrenyl coenzyme a in the peroxisome. Beta oxidation of long chain fatty acid, encoded by Acox1 and (Hsd17b4 or Ehhadh) and (Scp2 or LOC100753943 or LOC100754813).
- h2o + o2 + CoA + NAD+ + tetracosapentaenoyl coenzyme a, n-3 -> hydrogen peroxide + H+ + acetyl-coa + NADH + clupanodonyl coa in the peroxisome. Beta oxidation of long chain fatty acid, encoded by Acox1 and (Hsd17b4 or Ehhadh) and (Scp2 or LOC100753943 or LOC100754813).
- clupanodonyl coa + FAD -> FADH2 + 2-trans-7,10,13,16,19-all-cis-docosahexaenoyl-coa in the peroxisome. acyl-CoA dehydrogenase (n-3,C22:5), encoded by Acox1.
- h2o + 2-trans-7,10,13,16,19-all-cis-docosahexaenoyl-coa <-> 3(s)-hydroxy-docosa-7,10,13,16,19-all-cis-pentaenoyl-coa in the peroxisome. 3-hydroxyacyl-CoA dehydratase (n-3,C22:5), encoded by Hsd17b4 or Ehhadh.
- NAD+ + 3(s)-hydroxy-docosa-7,10,13,16,19-all-cis-pentaenoyl-coa -> H+ + NADH + 3-oxo-docosa-7,10,13,16,19-all-cis-pentaenoyl-coa in the peroxisome. 3-hydroxyacyl-CoA dehydrogenase (n-3,C22:5), encoded by Hsd17b4 or Ehhadh.
- CoA + 3-oxo-docosa-7,10,13,16,19-all-cis-pentaenoyl-coa -> acetyl-coa + timnodonyl coenzyme a in the peroxisome. acetyl-CoA C-acyltransferase (n-3,C22:5), encoded by LOC100754813 or LOC100753943.
- o2 + H+ + NADH + clupanodonyl coa -> 2 h2o + NAD+ + cervonyl coenzyme a in the peroxisome. fatty acyl-CoA desaturase (n-C22:5CoA -> n-C22:6CoA), encoded by Fads2 or Fads3.
- h2o + o2 + CoA + NAD+ + tetracosapentaenoyl coenzyme a, n-6 -> hydrogen peroxide + H+ + acetyl-coa + NADH + docosa-4,7,10,13,16-pentaenoyl coenzyme a in the peroxisome. Beta oxidation of long chain fatty acid, encoded by Acox1 and (Hsd17b4 or Ehhadh) and (Scp2 or LOC100753943 or LOC100754813).
- h2o + o2 + CoA + NAD+ + tetracosahexaenoyl coenzyme a -> hydrogen peroxide + H+ + acetyl-coa + NADH + cervonyl coenzyme a in the peroxisome. Beta oxidation of long chain fatty acid, encoded by Acox1 and (Hsd17b4 or Ehhadh) and (Scp2 or LOC100753943 or LOC100754813).
- h2o + o2 + CoA + NAD+ + hexacosanoyl coa n c260coa c47h82n7o17p3s -> hydrogen peroxide + H+ + acetyl-coa + NADH + Lignoceroyl coenzyme A in the peroxisome. Beta oxidation of long chain fatty acid, encoded by Acox1 and (Hsd17b4 or Ehhadh) and (Scp2 or LOC100753943 or LOC100754813).
- atp c10h12n5o13p3 + CoA + butyrate (n-c4:0) <-> amp c10h12n5o7p + diphosphate + butanoyl-coa in the cytosol. Carboxylic Acid:Coa Ligase (AMP-Forming), encoded by Acsm3 or LOC100767739 or LOC100755162.
- atp c10h12n5o13p3 + CoA + 11-cis-eicosenoate <-> amp c10h12n5o7p + diphosphate + 11-cis-eicosenoyl-coa in the cytosol. Long-Chain-Fatty-Acid Coenzyme A Ligase, encoded by Acsl4 or Acsbg1 or Acsl3 or Acsbg2 or Slc27a2 or Acsl1 or Acsl6 or Acsl5.
- CoA + dodecanoic acid + atp c10h12n5o13p3 <-> amp c10h12n5o7p + lauroyl coenzyme a + diphosphate in the endoplasmic reticulum. Long-Chain-Fatty-Acid Coenzyme A Ligase, encoded by Acsl4 or Acsbg1 or Acsl3 or Acsbg2 or Slc27a2 or Acsl1 or Acsl6 or Acsl5.
- CoA + tridecanoic acid + atp c10h12n5o13p3 <-> amp c10h12n5o7p + tridecanoyl coenzyme a + diphosphate in the endoplasmic reticulum. Long-Chain-Fatty-Acid Coenzyme A Ligase, encoded by Acsl4 or Acsbg1 or Acsl3 or Acsbg2 or Slc27a2 or Acsl1 or Acsl6 or Acsl5.
- CoA + tetradecanoic acid + atp c10h12n5o13p3 <-> amp c10h12n5o7p + myristoyl coenzyme a + diphosphate in the endoplasmic reticulum. Long-Chain-Fatty-Acid Coenzyme A Ligase, encoded by Acsl4 or Acsbg1 or Acsl3 or Acsbg2 or Slc27a2 or Acsl1 or Acsl6 or Acsl5.
- CoA + 5z-tetradecenoic acid + atp c10h12n5o13p3 <-> amp c10h12n5o7p + (5Z)-tetradecenoyl-CoA(4-) + diphosphate in the endoplasmic reticulum. Long-Chain-Fatty-Acid Coenzyme A Ligase, encoded by Acsl4 or Acsbg1 or Acsl3 or Acsbg2 or Slc27a2 or Acsl1 or Acsl6 or Acsl5.
- CoA + 9e-tetradecenoic acid (n-c14:1) + atp c10h12n5o13p3 <-> amp c10h12n5o7p + 9e-tetradecenoyl coenzyme a + diphosphate in the endoplasmic reticulum. Long-Chain-Fatty-Acid Coenzyme A Ligase, encoded by Acsl4 or Acsbg1 or Acsl3 or Acsbg2 or Slc27a2 or Acsl1 or Acsl6 or Acsl5.
- CoA + 7z-tetradecenoic acid + atp c10h12n5o13p3 <-> amp c10h12n5o7p + cis-7-tetradecenoyl-CoA + diphosphate in the endoplasmic reticulum. Long-Chain-Fatty-Acid Coenzyme A Ligase, encoded by Acsl4 or Acsbg1 or Acsl3 or Acsbg2 or Slc27a2 or Acsl1 or Acsl6 or Acsl5.
- CoA + pentadecanoic acid + atp c10h12n5o13p3 <-> amp c10h12n5o7p + pentadecanoyl coenzyme a + diphosphate in the endoplasmic reticulum. Long-Chain-Fatty-Acid Coenzyme A Ligase, encoded by Acsl4 or Acsbg1 or Acsl3 or Acsbg2 or Slc27a2 or Acsl1 or Acsl6 or Acsl5.
- CoA + 7z-hexadecenoic acid + atp c10h12n5o13p3 <-> amp c10h12n5o7p + 7z-hexadecenoyl coenzyme a + diphosphate in the endoplasmic reticulum. Long-Chain-Fatty-Acid Coenzyme A Ligase, encoded by Acsl4 or Acsbg1 or Acsl3 or Acsbg2 or Slc27a2 or Acsl1 or Acsl6 or Acsl5.
- CoA + margaric acid + atp c10h12n5o13p3 <-> amp c10h12n5o7p + heptadecanoyl coenzyme a + diphosphate in the endoplasmic reticulum. Long-Chain-Fatty-Acid Coenzyme A Ligase, encoded by Acsl4 or Acsbg1 or Acsl3 or Acsbg2 or Slc27a2 or Acsl1 or Acsl6 or Acsl5.
- CoA + 10z-heptadecenoic acid + atp c10h12n5o13p3 <-> amp c10h12n5o7p + 10z-heptadecenoyl coenzyme a + diphosphate in the endoplasmic reticulum. Long-Chain-Fatty-Acid Coenzyme A Ligase, encoded by Acsl4 or Acsbg1 or Acsl3 or Acsbg2 or Slc27a2 or Acsl1 or Acsl6 or Acsl5.
- CoA + 9z-heptadecenoic acid + atp c10h12n5o13p3 <-> amp c10h12n5o7p + 9z-heptadecenoyl coenzyme a + diphosphate in the endoplasmic reticulum. Long-Chain-Fatty-Acid Coenzyme A Ligase, encoded by Acsl4 or Acsbg1 or Acsl3 or Acsbg2 or Slc27a2 or Acsl1 or Acsl6 or Acsl5.
- CoA + atp c10h12n5o13p3 + octadecanoate (n-c18:0) <-> amp c10h12n5o7p + diphosphate + stearoyl-coa (n-c18:0coa) in the endoplasmic reticulum. Long-Chain-Fatty-Acid Coenzyme A Ligase, encoded by Acsl4 or Acsbg1 or Acsl3 or Acsbg2 or Slc27a2 or Acsl1 or Acsl6 or Acsl5.
- H+ + stearoyl-coa (n-c18:0coa) + malonyl-coa -> co2 + CoA + 3-oxoicosanoyl-coa in the endoplasmic reticulum. fatty-acyl-CoA elongase (n-C20:0CoA), encoded by Elovl7 or Elovl3.
- H+ + NADPH + 3-oxoicosanoyl-coa <-> NADP+ + 3-hydroxyeicosanoyl-coa (4-) in the endoplasmic reticulum. Hydroxysteroid 17-Beta Dehydrogenase 2 (n-C20:0CoA), encoded by Hsd17b12.
- 3-hydroxyeicosanoyl-coa (4-) <-> h2o + trans-2-icosenoyl-CoA(4-) in the endoplasmic reticulum. Hydroxy-Acyl-CoA Dehydrogenase (n-C20:0CoA), encoded by Hacd3 or Hacd2 or Hacd1 or Hacd4.
- H+ + NADPH + trans-2-icosenoyl-CoA(4-) <-> NADP+ + arachidyl coenzyme a in the endoplasmic reticulum. Trans-2,3-Enoyl-CoA Reductase (n-C20:0CoA), encoded by Tecr or Tecrl.
- H+ + arachidyl coenzyme a + malonyl-coa -> co2 + CoA + 3-oxodocosanoyl-coa(4-) in the endoplasmic reticulum. fatty-acyl-CoA elongase (n-C22:0CoA), encoded by Elovl1 or Elovl7 or Elovl3.
- H+ + NADPH + 3-oxodocosanoyl-coa(4-) <-> NADP+ + 3-hydroxydocosanoyl-coa (4-) in the endoplasmic reticulum. Hydroxysteroid 17-Beta Dehydrogenase 2 (n-C22:0CoA), encoded by Hsd17b12.
- 3-hydroxydocosanoyl-coa (4-) <-> h2o + (2e)-docosenoyl coenzyme a in the endoplasmic reticulum. Hydroxy-Acyl-CoA Dehydrogenase (n-C22:0CoA), encoded by Hacd2 or Hacd1.
- H+ + NADPH + (2e)-docosenoyl coenzyme a <-> NADP+ + docosanoyl coenzyme a in the endoplasmic reticulum. Trans-2,3-Enoyl-CoA Reductase (n-C22:0CoA), encoded by Tecr or Tecrl.
- H+ + docosanoyl coenzyme a + malonyl-coa -> co2 + CoA + 3-oxotetracosanoyl-coa in the endoplasmic reticulum. fatty-acyl-CoA elongase (n-C24:0CoA), encoded by Elovl1 or Elovl7 or Elovl3.
- H+ + NADPH + 3-oxotetracosanoyl-coa <-> NADP+ + 3-hydroxytetracosanoyl-coa in the endoplasmic reticulum. Hydroxysteroid 17-Beta Dehydrogenase 2 (n-C24:0CoA), encoded by Hsd17b12.
- 3-hydroxytetracosanoyl-coa <-> h2o + (2e)-tetracosenoyl-coa in the endoplasmic reticulum. Hydroxy-Acyl-CoA Dehydrogenase (n-C24:0CoA), encoded by Hacd2 or Hacd1.
- H+ + NADPH + (2e)-tetracosenoyl-coa <-> NADP+ + Lignoceroyl coenzyme A in the endoplasmic reticulum. Trans-2,3-Enoyl-CoA Reductase (n-C24:0CoA), encoded by Tecr or Tecrl.
- H+ + Lignoceroyl coenzyme A + malonyl-coa -> co2 + CoA + 3 oxohexacosyl coa in the endoplasmic reticulum. fatty-acyl-CoA elongase (n-C26:0CoA), encoded by Elovl1.
- H+ + NADPH + 3 oxohexacosyl coa <-> NADP+ + 3-hydroxyhexacosanoyl coa in the endoplasmic reticulum. Hydroxysteroid 17-Beta Dehydrogenase 2 (n-C26:0CoA), encoded by Hsd17b12.
- 3-hydroxyhexacosanoyl coa <-> h2o + trans-2,3-dehydrohexacosanoyl-coa in the endoplasmic reticulum. Hydroxy-Acyl-CoA Dehydrogenase (n-C26:0CoA), encoded by Hacd2 or Hacd1.
- 5 H+ + NADPH + trans-2,3-dehydrohexacosanoyl-coa <-> NADP+ + hexacosanoyl coa n c260coa c47h82n7o17p3s in the endoplasmic reticulum. Trans-2,3-Enoyl-CoA Reductase (n-C26:0CoA), encoded by Tecr or Tecrl.
- CoA + Hexacosanoic acid + atp c10h12n5o13p3 <-> amp c10h12n5o7p + hexacosanoyl coa n c260coa c47h82n7o17p3s + diphosphate in the endoplasmic reticulum. Long-Chain-Fatty-Acid Coenzyme A Ligase, encoded by Acsl4 or Acsbg1 or Acsl3 or Acsbg2 or Slc27a2 or Acsl1 or Acsl6 or Acsl5.
- CoA + lignocerate + atp c10h12n5o13p3 <-> amp c10h12n5o7p + Lignoceroyl coenzyme A + diphosphate in the endoplasmic reticulum. Long-Chain-Fatty-Acid Coenzyme A Ligase, encoded by Acsl4 or Acsbg1 or Acsl3 or Acsbg2 or Slc27a2 or Acsl1 or Acsl6 or Acsl5.
- CoA + docosanoic acid + atp c10h12n5o13p3 <-> amp c10h12n5o7p + docosanoyl coenzyme a + diphosphate in the endoplasmic reticulum. Long-Chain-Fatty-Acid Coenzyme A Ligase, encoded by Acsl4 or Acsbg1 or Acsl3 or Acsbg2 or Slc27a2 or Acsl1 or Acsl6 or Acsl5.
- CoA + arachidic acid + atp c10h12n5o13p3 <-> amp c10h12n5o7p + arachidyl coenzyme a + diphosphate in the endoplasmic reticulum. Long-Chain-Fatty-Acid Coenzyme A Ligase, encoded by Acsl4 or Acsbg1 or Acsl3 or Acsbg2 or Slc27a2 or Acsl1 or Acsl6 or Acsl5.
- H+ + NADPH + trans-octadec-2-enoyl-coa <-> NADP+ + stearoyl-coa (n-c18:0coa) in the endoplasmic reticulum. Trans-2,3-Enoyl-CoA Reductase (n-C18:0CoA), encoded by Tecr or Tecrl.
- CoA + elaidic acid + atp c10h12n5o13p3 <-> amp c10h12n5o7p + 9e-octadecenoic acid + diphosphate in the endoplasmic reticulum. Long-Chain-Fatty-Acid Coenzyme A Ligase, encoded by Acsl4 or Acsbg1 or Acsl3 or Acsbg2 or Slc27a2 or Acsl1 or Acsl6 or Acsl5.
- CoA + 13z-octadecenoic acid + atp c10h12n5o13p3 <-> amp c10h12n5o7p + 13z-octadecenoyl coenzyme a + diphosphate in the endoplasmic reticulum. Long-Chain-Fatty-Acid Coenzyme A Ligase, encoded by Acsl4 or Acsbg1 or Acsl3 or Acsbg2 or Slc27a2 or Acsl1 or Acsl6 or Acsl5.
- CoA + vaccenic acid + atp c10h12n5o13p3 <-> amp c10h12n5o7p + cis-vaccenoyl CoA + diphosphate in the endoplasmic reticulum. Long-Chain-Fatty-Acid Coenzyme A Ligase, encoded by Acsl4 or Acsbg1 or Acsl3 or Acsbg2 or Slc27a2 or Acsl1 or Acsl6 or Acsl5.
- H+ + NADPH + (2E,9Z)-octadecadienoyl-CoA(4-) <-> NADP+ + cis-vaccenoyl CoA in the endoplasmic reticulum. Trans-2,3-Enoyl-CoA Reductase (n-C18:1CoA), encoded by Tecr or Tecrl.
- CoA + linoelaidic acid (all trans c18:2) + atp c10h12n5o13p3 <-> amp c10h12n5o7p + 6Z,9Z-octadecadienoyl-CoA + diphosphate in the endoplasmic reticulum. Long-Chain-Fatty-Acid Coenzyme A Ligase, encoded by Acsl4 or Acsbg1 or Acsl3 or Acsbg2 or Slc27a2 or Acsl1 or Acsl6 or Acsl5.
- CoA + nonadecanoic acid + atp c10h12n5o13p3 <-> amp c10h12n5o7p + nonadecanoyl coenzyme a + diphosphate in the endoplasmic reticulum. Long-Chain-Fatty-Acid Coenzyme A Ligase, encoded by Acsl4 or Acsbg1 or Acsl3 or Acsbg2 or Slc27a2 or Acsl1 or Acsl6 or Acsl5.
- CoA + 11-cis-eicosenoate + atp c10h12n5o13p3 <-> amp c10h12n5o7p + 11-cis-eicosenoyl-coa + diphosphate in the endoplasmic reticulum. Long-Chain-Fatty-Acid Coenzyme A Ligase, encoded by Acsl4 or Acsbg1 or Acsl3 or Acsbg2 or Slc27a2 or Acsl1 or Acsl6 or Acsl5.
- H+ + 11-cis-eicosenoyl-coa + malonyl-coa -> co2 + CoA + 3-oxo-13cis-docosenoyl-coa in the endoplasmic reticulum. RE3225, encoded by Elovl1 or Elovl2 or Elovl3 or Elovl4 or Elovl5 or LOC100763438 or Elovl7.
- H+ + NADPH + 3-oxo-13cis-docosenoyl-coa <-> NADP+ + 3(s)-hydroxy-13cis-docosenoyl-coa in the endoplasmic reticulum. RE3230, no gene assigned.
- 3(s)-hydroxy-13cis-docosenoyl-coa <-> h2o + trans,cis-2,13-docosadienoyl-coa in the endoplasmic reticulum. Hydroxy-Acyl-CoA Dehydrogenase (n-C22:1CoA), encoded by Ehhadh.
- H+ + NADPH + trans,cis-2,13-docosadienoyl-coa <-> NADP+ + Docosenoyl-CoA in the endoplasmic reticulum. RE3232, encoded by Tecr.
- H+ + Docosenoyl-CoA + malonyl-coa -> co2 + CoA + 3-oxo-docosa-7,10,13,16-all-cis-tetraenoyl-coa in the endoplasmic reticulum. fatty-acyl-CoA elongase (n-C24:1CoA), encoded by Elovl1.
- H+ + NADPH + 3-oxo-docosa-7,10,13,16-all-cis-tetraenoyl-coa <-> NADP+ + (3R,15Z)-3-hydroxytetracosenoyl-CoA(4-) in the endoplasmic reticulum. Hydroxysteroid 17-Beta Dehydrogenase 2 (n-C24:1CoA), encoded by Hsd17b12.
- (3R,15Z)-3-hydroxytetracosenoyl-CoA(4-) <-> h2o + trans,cis-2,15-tetracosadienoyl-coa in the endoplasmic reticulum. Hydroxy-Acyl-CoA Dehydrogenase (n-C24:1CoA), encoded by Hacd3 or Hacd2 or Hacd1 or Hacd4.
- H+ + NADPH + trans,cis-2,15-tetracosadienoyl-coa <-> NADP+ + nervonyl coenzyme a in the endoplasmic reticulum. RE3236, encoded by Tecr.
- CoA + nervonic acid + atp c10h12n5o13p3 <-> amp c10h12n5o7p + nervonyl coenzyme a + diphosphate in the endoplasmic reticulum. Long-Chain-Fatty-Acid Coenzyme A Ligase, encoded by Acsl4 or Acsbg1 or Acsl3 or Acsbg2 or Slc27a2 or Acsl1 or Acsl6 or Acsl5.
- CoA + 13-docosenoate + atp c10h12n5o13p3 <-> amp c10h12n5o7p + Docosenoyl-CoA + diphosphate in the endoplasmic reticulum. Long-Chain-Fatty-Acid Coenzyme A Ligase, encoded by Acsl4 or Acsbg1 or Acsl3 or Acsbg2 or Slc27a2 or Acsl1 or Acsl6 or Acsl5.
- H+ + Docosenoyl-CoA + malonyl-coa -> co2 + CoA + 3-oxo-cis-15-tetracosaenoyl-coa in the endoplasmic reticulum. RE3226, encoded by Elovl1 or Elovl2 or Elovl3 or Elovl4 or Elovl5 or LOC100763438 or Elovl7.
- H+ + NADPH + 3-oxo-cis-15-tetracosaenoyl-coa <-> NADP+ + 3(s)-hydroxy-cis-15-tetracosaenoyl-coa in the endoplasmic reticulum. RE3234, no gene assigned.
- 3(s)-hydroxy-cis-15-tetracosaenoyl-coa <-> h2o + 2e,7z,10z,13z,16z-docosapentaenoyl-coa in the endoplasmic reticulum. Hydroxy-Acyl-CoA Dehydrogenase (n-C22:4CoA), encoded by Hacd3 or Hacd2 or Hacd1 or Hacd4.
- 3(s)-hydroxy-docosa-7,10,13,16-all-cis-tetraenoyl-coa <-> h2o + 2e,7z,10z,13z,16z-docosapentaenoyl-coa in the endoplasmic reticulum. RE3153R, encoded by Ehhadh.
- H+ + NADPH + 2e,7z,10z,13z,16z-docosapentaenoyl-coa <-> NADP+ + adrenyl coenzyme a in the endoplasmic reticulum. Trans-2,3-Enoyl-CoA Reductase (n-C22:4CoA), encoded by Tecr or Tecrl.
- H+ + adrenyl coenzyme a + malonyl-coa -> co2 + CoA + 3-oxo-tetracosa-9,12,15,18-all-cis-tetraenoyl-coa in the endoplasmic reticulum. fatty-acyl-CoA elongase (n-C24:4CoA), encoded by Elovl1 or Elovl7 or Elovl5 or Elovl4 or Elovl3 or Elovl2 or LOC100763438.
- H+ + NADPH + 3-oxo-tetracosa-9,12,15,18-all-cis-tetraenoyl-coa <-> NADP+ + 3(s)-hydroxy-tetracosa-12,15,18,21-all-cis-tetraenoyl-coa in the endoplasmic reticulum. Hydroxysteroid 17-Beta Dehydrogenase 2 (n-C24:4CoA), no gene assigned.
- 3(s)-hydroxy-tetracosa-12,15,18,21-all-cis-tetraenoyl-coa <-> h2o + 2-trans-9,12,15,18-all-cis-tetracosapentaenoyl-coa in the endoplasmic reticulum. Hydroxy-Acyl-CoA Dehydrogenase (n-C24:4CoA), encoded by Ehhadh.
- H+ + NADPH + 2-trans-9,12,15,18-all-cis-tetracosapentaenoyl-coa <-> NADP+ + tetracosatetraenoyl coenzyme a in the endoplasmic reticulum. Trans-2,3-Enoyl-CoA Reductase (n-C24:4CoA), encoded by Tecr or Tecrl.
- o2 + 2 H+ + tetracosatetraenoyl coenzyme a + 2 ferrocytochrome b5 -> 2 h2o + tetracosapentaenoyl coenzyme a, n-6 + 2 ferricytochrome b5 in the endoplasmic reticulum. fatty acyl-CoA desaturase (n-C24:4CoA -> n-C24:5CoA), encoded by Fads2 or Fads3.
- CoA + 6z,9z,12z,15z,18z-tetracosapentaenoic acid + atp c10h12n5o13p3 <-> amp c10h12n5o7p + tetracosapentaenoyl coenzyme a, n-6 + diphosphate in the endoplasmic reticulum. Long-Chain-Fatty-Acid- Coenzyme A Ligase, encoded by Slc27a2 or Acsl4 or Acsl3 or Acsl1 or Acsl5 or Acsl6.
- CoA + 9z,12z,15z,18z-tetracosatetraenoic acid + atp c10h12n5o13p3 <-> amp c10h12n5o7p + tetracosatetraenoyl coenzyme a + diphosphate in the endoplasmic reticulum. Long-Chain-Fatty-Acid Coenzyme A Ligase, encoded by Acsl4 or Acsbg1 or Acsl3 or Acsbg2 or Slc27a2 or Acsl1 or Acsl6 or Acsl5.
- H+ + NADPH + 3-oxo-tetracosa-12,15,18,21-all-cis-tetraenoyl-coa <-> NADP+ + 3(s)-hydroxy-tetracosa-12,15,18,21-all-cis-tetraenoyl-coa in the endoplasmic reticulum. RE3175R, encoded by Tecr.
- 3(s)-hydroxy-tetracosa-12,15,18,21-all-cis-tetraenoyl-coa <-> h2o + trans,cis,cis,cis,cis-2,12,15,18,21-tetracosapentaenoyl-coa in the endoplasmic reticulum. RE3176, encoded by Ehhadh.
- H+ + NADPH + trans,cis,cis,cis,cis-2,12,15,18,21-tetracosapentaenoyl-coa <-> NADP+ + all-cis-12,15,18,21-tetracosatetraenoyl-coa in the endoplasmic reticulum. RE3173, encoded by Tecr.
- CoA + adrenic acid + atp c10h12n5o13p3 <-> amp c10h12n5o7p + adrenyl coenzyme a + diphosphate in the endoplasmic reticulum. Long-Chain-Fatty-Acid Coenzyme A Ligase, encoded by Acsl4 or Acsbg1 or Acsl3 or Acsbg2 or Slc27a2 or Acsl1 or Acsl6 or Acsl5.
- CoA + 13z-eicosenoic acid + atp c10h12n5o13p3 <-> amp c10h12n5o7p + 13z-eicosenoyl coenzyme a + diphosphate in the endoplasmic reticulum. Long-Chain-Fatty-Acid Coenzyme A Ligase, encoded by Acsl4 or Acsbg1 or Acsl3 or Acsbg2 or Slc27a2 or Acsl1 or Acsl6 or Acsl5.
- CoA + 9z-eicosenoic acid + atp c10h12n5o13p3 <-> amp c10h12n5o7p + 9z-eicosenoyl coenzyme a + diphosphate in the endoplasmic reticulum. Long-Chain-Fatty-Acid Coenzyme A Ligase, encoded by Acsl4 or Acsbg1 or Acsl3 or Acsbg2 or Slc27a2 or Acsl1 or Acsl6 or Acsl5.
- CoA + 8z,11z-eicosadienoic acid + atp c10h12n5o13p3 <-> amp c10h12n5o7p + 8z,11z-eicosadienoyl coenzyme a + diphosphate in the endoplasmic reticulum. Long-Chain-Fatty-Acid Coenzyme A Ligase, encoded by Acsl4 or Acsbg1 or Acsl3 or Acsbg2 or Slc27a2 or Acsl1 or Acsl6 or Acsl5.
- CoA + 5z,8z,11z-eicosatrienoic acid + atp c10h12n5o13p3 <-> H+ + amp c10h12n5o7p + 5z,8z,11z-eicosatrienoyl coenzyme a + diphosphate in the endoplasmic reticulum. Long-Chain-Fatty-Acid Coenzyme A Ligase, encoded by Acsl4 or Acsbg1 or Acsl3 or Acsbg2 or Slc27a2 or Acsl1 or Acsl6 or Acsl5.
- CoA + heneicosanoic acid + atp c10h12n5o13p3 <-> amp c10h12n5o7p + heneicosanoyl coenzyme a + diphosphate in the endoplasmic reticulum. Long-Chain-Fatty-Acid Coenzyme A Ligase, encoded by Acsl4 or Acsbg1 or Acsl3 or Acsbg2 or Slc27a2 or Acsl1 or Acsl6 or Acsl5.
- CoA + 11z-docosenoic acid + atp c10h12n5o13p3 <-> amp c10h12n5o7p + 11z-docosenoyl coenzyme a + diphosphate in the endoplasmic reticulum. Long-Chain-Fatty-Acid Coenzyme A Ligase, encoded by Acsl4 or Acsbg1 or Acsl3 or Acsbg2 or Slc27a2 or Acsl1 or Acsl6 or Acsl5.
- CoA + tricosanoic acid + atp c10h12n5o13p3 <-> amp c10h12n5o7p + tricosanoyl coenzyme a + diphosphate in the endoplasmic reticulum. Long-Chain-Fatty-Acid Coenzyme A Ligase, encoded by Acsl4 or Acsbg1 or Acsl3 or Acsbg2 or Slc27a2 or Acsl1 or Acsl6 or Acsl5.
- CoA + 17z-hexacosenoic acid + atp c10h12n5o13p3 <-> amp c10h12n5o7p + 17z-hexacosenoyl coenzyme a + diphosphate in the endoplasmic reticulum. Long-Chain-Fatty-Acid Coenzyme A Ligase, encoded by Acsl4 or Acsbg1 or Acsl3 or Acsbg2 or Slc27a2 or Acsl1 or Acsl6 or Acsl5.
- CoA + stearidonic acid c18:4, n-3 + atp c10h12n5o13p3 <-> amp c10h12n5o7p + stearidonyl coenzyme a + diphosphate in the endoplasmic reticulum. Long-Chain-Fatty-Acid Coenzyme A Ligase, encoded by Acsl4 or Acsbg1 or Acsl3 or Acsbg2 or Slc27a2 or Acsl1 or Acsl6 or Acsl5.
- H+ + stearidonyl coenzyme a + malonyl-coa -> co2 + CoA + 3-oxo-eicosa-8,11,14,17-all-cis-tetraenoyl-coa in the endoplasmic reticulum. fatty-acyl-CoA elongase (n-C20:4CoA), encoded by Elovl5.
- H+ + NADPH + 3-oxo-eicosa-8,11,14,17-all-cis-tetraenoyl-coa <-> NADP+ + 3(s)-hydroxy-all-cis-8,11,14,17-eicosatetraenoyl-coa in the endoplasmic reticulum. Hydroxysteroid 17-Beta Dehydrogenase 2 (n-C20:4CoA), encoded by Hsd17b12.
- 3(s)-hydroxy-all-cis-8,11,14,17-eicosatetraenoyl-coa <-> h2o + eicosa-2e,8z,11z,14z,17z-pentaenoyl-coa in the endoplasmic reticulum. Hydroxy-Acyl-CoA Dehydrogenase (n-C20:4CoA), encoded by Hacd3 or Hacd2 or Hacd1 or Hacd4.
- H+ + NADPH + eicosa-2e,8z,11z,14z,17z-pentaenoyl-coa <-> NADP+ + eicosatetranoyl coenzyme a in the endoplasmic reticulum. RE3106R, encoded by Tecr.
- o2 + 2 H+ + eicosatetranoyl coenzyme a + 2 ferrocytochrome b5 -> 2 h2o + timnodonyl coenzyme a + 2 ferricytochrome b5 in the endoplasmic reticulum. fatty acyl-CoA desaturase (n-C20:4CoA -> n-C20:5CoA), encoded by LOC100773095.
- H+ + timnodonyl coenzyme a + malonyl-coa -> co2 + CoA + 3-oxo-docosa-7,10,13,16,19-all-cis-pentaenoyl-coa in the endoplasmic reticulum. fatty-acyl-CoA elongase (n-C22:5CoA), encoded by Elovl5 or Elovl2.
- H+ + NADPH + 3-oxo-docosa-7,10,13,16,19-all-cis-pentaenoyl-coa <-> NADP+ + 3(s)-hydroxy-docosa-7,10,13,16,19-all-cis-pentaenoyl-coa in the endoplasmic reticulum. Hydroxysteroid 17-Beta Dehydrogenase 2 (n-C22:5CoA), encoded by Hsd17b12.
- 3(s)-hydroxy-docosa-7,10,13,16,19-all-cis-pentaenoyl-coa <-> h2o + 2-trans-7,10,13,16,19-all-cis-docosahexaenoyl-coa in the endoplasmic reticulum. Hydroxy-Acyl-CoA Dehydrogenase (n-C22:5CoA), encoded by Hacd3 or Hacd2 or Hacd1 or Hacd4.
- H+ + NADPH + 2-trans-7,10,13,16,19-all-cis-docosahexaenoyl-coa <-> NADP+ + clupanodonyl coa in the endoplasmic reticulum. RE3119R, encoded by Tecr.
- H+ + clupanodonyl coa + malonyl-coa -> co2 + CoA + 3-oxo-(9z,12z,15z,18z,21z)-tetracosapentaenoyl-coa in the endoplasmic reticulum. fatty-acyl-CoA elongase (n-C24:5CoA), encoded by Elovl2.
- H+ + NADPH + 3-oxo-(9z,12z,15z,18z,21z)-tetracosapentaenoyl-coa <-> NADP+ + 3r-hydroxy-(9z,12z,15z,18z,21z)-tetracosapentaenoyl-coa in the endoplasmic reticulum. Hydroxysteroid 17-Beta Dehydrogenase 2 (n-C24:5CoA), encoded by Hsd17b12.
- 3r-hydroxy-(9z,12z,15z,18z,21z)-tetracosapentaenoyl-coa <-> h2o + (2e,9z,12z,15z,18z,21z)-tetracosahexaenoyl-coa in the endoplasmic reticulum. Hydroxy-Acyl-CoA Dehydrogenase (n-C24:5CoA), encoded by Hacd3 or Hacd2 or Hacd1 or Hacd4.
- H+ + NADPH + (2e,9z,12z,15z,18z,21z)-tetracosahexaenoyl-coa <-> NADP+ + tetracosapentaenoyl coenzyme a, n-3 in the endoplasmic reticulum. Trans-2,3-Enoyl-CoA Reductase (n-C24:5CoA), encoded by Tecr or Tecrl.
- o2 + 2 H+ + tetracosapentaenoyl coenzyme a, n-3 + 2 ferrocytochrome b5 -> 2 h2o + tetracosahexaenoyl coenzyme a + 2 ferricytochrome b5 in the endoplasmic reticulum. fatty acyl-CoA desaturase (n-C24:5CoA -> n-C24:6CoA), encoded by Fads2 or Fads3.
- CoA + 6z,9z,12z,15z,18z,21z-tetracosahexaenoic acid + atp c10h12n5o13p3 <-> amp c10h12n5o7p + tetracosahexaenoyl coenzyme a + diphosphate in the endoplasmic reticulum. Long-Chain-Fatty-Acid- Coenzyme A Ligase, encoded by Slc27a2 or Acsl4 or Acsl3 or Acsl1 or Acsl5 or Acsl6.
- CoA + 9z,12z,15z,18z,21z-tetracosapentaenoic acid + atp c10h12n5o13p3 <-> amp c10h12n5o7p + tetracosapentaenoyl coenzyme a, n-3 + diphosphate in the endoplasmic reticulum. Long-Chain-Fatty-Acid Coenzyme A Ligase, encoded by Acsl4 or Acsbg1 or Acsl3 or Acsbg2 or Slc27a2 or Acsl1 or Acsl6 or Acsl5.
- CoA + docosapentaenoic acid + atp c10h12n5o13p3 <-> amp c10h12n5o7p + clupanodonyl coa + diphosphate in the endoplasmic reticulum. Long-Chain-Fatty-Acid Coenzyme A Ligase, encoded by Acsl4 or Acsbg1 or Acsl3 or Acsbg2 or Slc27a2 or Acsl1 or Acsl6 or Acsl5.
- CoA + 5,8,11,14,17-eicosapentenoic acid + atp c10h12n5o13p3 <-> amp c10h12n5o7p + timnodonyl coenzyme a + diphosphate in the endoplasmic reticulum. Long-Chain-Fatty-Acid- Coenzyme A Ligase, encoded by Acsl3.
- CoA + omega-3-arachidonic acid + atp c10h12n5o13p3 <-> amp c10h12n5o7p + eicosatetranoyl coenzyme a + diphosphate in the endoplasmic reticulum. Long-Chain-Fatty-Acid Coenzyme A Ligase, encoded by Acsl4 or Acsbg1 or Acsl3 or Acsbg2 or Slc27a2 or Acsl1 or Acsl6 or Acsl5.
- CoA + cervonic acid, c22:6 n-3 + atp c10h12n5o13p3 <-> amp c10h12n5o7p + cervonyl coenzyme a + diphosphate in the endoplasmic reticulum. Long-Chain-Fatty-Acid Coenzyme A Ligase, encoded by Acsl4 or Acsbg1 or Acsl3 or Acsbg2 or Slc27a2 or Acsl1 or Acsl6 or Acsl5.
- CoA + 11z,14z,17z-eicosatrienoic acid + atp c10h12n5o13p3 <-> amp c10h12n5o7p + 11z,14z,17z-eicosatrienoyl coenzyme a + diphosphate in the endoplasmic reticulum. Long-Chain-Fatty-Acid Coenzyme A Ligase, encoded by Acsl4 or Acsbg1 or Acsl3 or Acsbg2 or Slc27a2 or Acsl1 or Acsl6 or Acsl5.
- CoA + 13z,16z,19z-docosatrienoic acid + atp c10h12n5o13p3 <-> amp c10h12n5o7p + 13z,16z,19z-docosatrienoyl coenzyme a + diphosphate in the endoplasmic reticulum. Long-Chain-Fatty-Acid Coenzyme A Ligase, encoded by Acsl4 or Acsbg1 or Acsl3 or Acsbg2 or Slc27a2 or Acsl1 or Acsl6 or Acsl5.
- CoA + dihomo-gamma-linolenic acid (n-6) + atp c10h12n5o13p3 <-> amp c10h12n5o7p + dihomo-gamma-linolenyl coenzyme a + diphosphate in the endoplasmic reticulum. Long-Chain-Fatty-Acid Coenzyme A Ligase, encoded by Acsl4 or Acsbg1 or Acsl3 or Acsbg2 or Slc27a2 or Acsl1 or Acsl6 or Acsl5.
- o2 + 2 H+ + dihomo-gamma-linolenyl coenzyme a + 2 ferrocytochrome b5 -> 2 h2o + c20:4-coa + 2 ferricytochrome b5 in the endoplasmic reticulum. fatty acyl-CoA desaturase (n-C20:3CoA -> n-C20:4CoA), encoded by LOC100773095.
- H+ + c20:4-coa + malonyl-coa -> co2 + CoA + 3-oxo-cis-15-tetracosaenoyl-coa in the endoplasmic reticulum. fatty-acyl-CoA elongase (n-C22:4CoA), encoded by Elovl5 or Elovl2.
- H+ + c20:4-coa + malonyl-coa -> co2 + CoA + (7Z,10Z,13Z,16Z)-3-oxodocosatetraenoyl-CoA(4-) in the endoplasmic reticulum. RE3151R, encoded by Elovl1 or Elovl2 or Elovl3 or Elovl4 or Elovl5 or LOC100763438 or Elovl7.
- H+ + NADPH + (7Z,10Z,13Z,16Z)-3-oxodocosatetraenoyl-CoA(4-) <-> NADP+ + 3(s)-hydroxy-docosa-7,10,13,16-all-cis-tetraenoyl-coa in the endoplasmic reticulum. RE3152R, encoded by Tecr.
- c20:4-coa + l-carnitine <-> CoA + c20:4 carnitine in the endoplasmic reticulum. arachidonoyl-CoA:L-carnitine O-arachidonoyltransferase, encoded by Cpt1a and Cpt2.
- H+ + NADPH + (2E,8Z,11Z,14Z)-icosatetraenoyl-CoA(4-) <-> NADP+ + dihomo-gamma-linolenyl coenzyme a in the endoplasmic reticulum. RE3104, encoded by Tecr.
- H+ + dihomo-gamma-linolenyl coenzyme a + malonyl-coa -> co2 + CoA + 3-oxo-docosa-cis,cis,cis-10,13,16-trienoyl coenzyme a in the endoplasmic reticulum. RE3165R, encoded by Elovl1 or Elovl2 or Elovl3 or Elovl4 or Elovl5 or LOC100763438 or Elovl7.
- H+ + NADPH + 3-oxo-docosa-cis,cis,cis-10,13,16-trienoyl coenzyme a <-> NADP+ + 3(s)-hydroxy-10,13,16-all-cis-docosatrienoyl coenzyme a in the endoplasmic reticulum. RE3166R, encoded by Tecr.
- 3(s)-hydroxy-10,13,16-all-cis-docosatrienoyl coenzyme a <-> h2o + trans,cis,cis,cis-2,10,13,16-docosatetraenoyl coenzyme a in the endoplasmic reticulum. RE3167R, encoded by Ehhadh.
- H+ + NADPH + trans,cis,cis,cis-2,10,13,16-docosatetraenoyl coenzyme a <-> NADP+ + 10z,13z,16z-docosatrienoyl coenzyme a in the endoplasmic reticulum. RE3168R, encoded by Tecr.
- CoA + (4z,7z,10z,13z,16z)-docosa-4,7,10,13,16-pentaenoic acid + atp c10h12n5o13p3 <-> amp c10h12n5o7p + docosa-4,7,10,13,16-pentaenoyl coenzyme a + diphosphate in the endoplasmic reticulum. Long-Chain-Fatty-Acid Coenzyme A Ligase, encoded by Acsl4 or Acsbg1 or Acsl3 or Acsbg2 or Slc27a2 or Acsl1 or Acsl6 or Acsl5.
- CoA + 11z,14z-eicosadienoic acid + atp c10h12n5o13p3 <-> amp c10h12n5o7p + (11z,14z)-icosadienoyl coenzyme a + diphosphate in the endoplasmic reticulum. Long-Chain-Fatty-Acid Coenzyme A Ligase, encoded by Acsl4 or Acsbg1 or Acsl3 or Acsbg2 or Slc27a2 or Acsl1 or Acsl6 or Acsl5.
- CoA + 13z,16z-docosadienoic acid + atp c10h12n5o13p3 <-> amp c10h12n5o7p + 13z,16z-docosadienoyl coenzyme a + diphosphate in the endoplasmic reticulum. Long-Chain-Fatty-Acid Coenzyme A Ligase, encoded by Acsl4 or Acsbg1 or Acsl3 or Acsbg2 or Slc27a2 or Acsl1 or Acsl6 or Acsl5.
- o2 + hexacosanoyl coa n c260coa c47h82n7o17p3s -> hydrogen peroxide + (2e)-hexacosenoyl coenzyme a in the peroxisome. Acyl Coenzyme A Oxidase, encoded by Acox3 or Acox1.
- h2o + (2e)-hexacosenoyl coenzyme a -> 3-hydroxyhexacosanoyl coenzyme a in the peroxisome. Enoyl Coenzyme A Hydratase, encoded by Ehhadh.
- NAD+ + 3-hydroxyhexacosanoyl coenzyme a -> H+ + NADH + 3 oxohexacosyl coa c47h80n7o18p3s in the peroxisome. 3-Hydroxyacyl Coenzyme A Dehydrogenase, encoded by Ehhadh or Hsd17b4.
- CoA + 3 oxohexacosyl coa c47h80n7o18p3s -> acetyl-coa + Lignoceroyl coenzyme A in the peroxisome. acetyl-CoA acyltransferase (tetracosanoyl-CoA), peroxisomal, encoded by LOC100754813 or LOC100753943.
- FAD + docosanoyl coenzyme a -> FADH2 + (2e)-docosenoyl coenzyme a in the mitochondrion. Medium-Chain Acyl Coenzyme A Dehydrogenase, encoded by Acadvl or Acadl or Acadm or Acad9.
- h2o + (2e)-docosenoyl coenzyme a -> 3-hydroxydocosanoyl coenzyme a in the mitochondrion. Enoyl Coenzyme A Hydratase, encoded by Hadha or Echs1.
- NAD+ + 3-hydroxydocosanoyl coenzyme a -> H+ + NADH + 3-oxodocosanoyl coenzyme a in the mitochondrion. 3-Hydroxyacyl Coenzyme A Dehydrogenase, encoded by Hsd17b10 or Hadha or Hadh.
- CoA + 3-oxodocosanoyl coenzyme a -> acetyl-coa + arachidyl coenzyme a in the mitochondrion. Acetyl Coenzyme A C-Acyltransferase, encoded by Hadha or Hadhb or Acaa2.
- FAD + heneicosanoyl coenzyme a -> FADH2 + (2e)-heneicosenoyl coenzyme a in the mitochondrion. Medium-Chain Acyl Coenzyme A Dehydrogenase, encoded by Acadvl or Acadl or Acadm or Acad9.
- h2o + (2e)-heneicosenoyl coenzyme a -> 3-hydroxyheneicosanoyl coenzyme a in the mitochondrion. Enoyl Coenzyme A Hydratase, encoded by Hadha or Echs1.